output_pathwaytools_ec042 (PaulineGHG/aucomana): poly(glycerol phosphate) wall teichoic acid biosynthesis
Organism: an organism or community that the file does not name
3 reactions and 3 genes.

reaction | equation | compartment | EC | gene rule | PMID
2.7.7.39-RXN: putative glycerol-3-phosphate cytidylyltransferase | sn-glycerol 3-phosphate + CTP + H+ => CDP-glycerol + diphosphate | cytosol | - | EC042_0259 | -
GLCNACPTRANS-RXN: undecaprenyl-phosphate alpha-N-acetylglucosaminyltransferase | UDP-N-acetyl-α-D-glucosamine + di-trans,octa-cis-undecaprenyl phosphate => α-D-GlcNAc-PP-Und + UMP | cytosol | - | EC042_4161 | -
UDPGLCNACEPIM-RXN: UDP-N-acetyl-D-glucosamine 2-epimerase | UDP-N-acetyl-α-D-glucosamine <=> UDP-N-acetyl-α-D-mannosamine | cytosol | - | EC042_4163 | -